Pathway: Degradation of flavonoids - Actinoplanes sp. OR16
KEGG pathway acte00946
Organism: Actinoplanes sp. OR16 (Prokaryotes > Bacteria > Actinomycetota > Actinoplanes)
Derived from the reference map by orthology, which does not show that the pathway is active here.
Only part of this genome's gene assignments is listed here.
Class: Metabolism > Biosynthesis of other secondary metabolites

Flavonoids are polyphenolic compounds with the C6-C3-C6 skeleton structure. Natural flavonoids, including their O-glycoside and C-glycoside forms, are synthesized as plant secondary metabolites and thus ubiquitously found in foods of plant origin. Because of the potential health benefits of dietary flavonoids, there has been much interest in characterizing the involvement of gut microbiome and identifying key metabolites and their interactions. For example, equol metabolized from soy products is known to have estrogenic activity.

## Reactions
Daidzin => Daidzein. Daidzin + H2O <=> Daidzein + beta-D-Glucose (R13051, EC 3.2.1.21). Catalysed by beta-glucosidase: ACTI_30650, ACTI_32630, ACTI_40290; beta-glucosidase: bglB (ACTI_04600), ACTI_68660.
Genistin => Genistein. Genistin + H2O <=> Genistein + beta-D-Glucose (R13052, EC 3.2.1.21). Catalysed by beta-glucosidase: ACTI_30650, ACTI_32630, ACTI_40290; beta-glucosidase: bglB, ACTI_68660.
Isoquercitrin => Quercetin. Isoquercitrin + H2O <=> Quercetin + beta-D-Glucose (R13065, EC 3.2.1.21). Catalysed by beta-glucosidase: ACTI_30650, ACTI_32630, ACTI_40290; beta-glucosidase: bglB, ACTI_68660.
Naringenin 7-O-beta-D-glucoside => Naringenin. Naringenin 7-O-beta-D-glucoside + H2O <=> Naringenin + beta-D-Glucose (R13081, EC 3.2.1.21). Catalysed by beta-glucosidase: ACTI_30650, ACTI_32630, ACTI_40290; beta-glucosidase: bglB, ACTI_68660.
